One subsystem of AGORA2 Campylobacter coli 132 6, a genome-scale metabolic model of Campylobacter coli 132 6, version 2.01: 144 reactions and 107 genes.

reaction | equation | compartment | EC | gene rule | PMID
Demand for ATP, Cytosolic | ATP + H2O => ADP + H+ + phosphate | cytosol | - | - | -
DNA replication | => DNA replication | cytosol | - | CCO5_RS02560 and CCO5_RS05315 and unknown genes and (CCO5_RS00670 or WP_002815000.1 or CCO5_RS03260) and CCO5_RS06400 and unknown genes and WP_002791653.1 and unknown gene and CCO5_RS06395 and (CCO5_RS06405 or WP_002779380.1) and unknown genes and (CCO5_RS07680 or CCO5_RS05765 or WP_002815845.1 or WP_002814664.1 or CCO5_RS01845 or CCO5_RS00225 or WP_002815278.1 or FOC43_RS08750 [WP_002779803.1]) and CCO5_RS05445 and (CCO5_RS01310 or gyrA [WP_002779062.1]) and CCO5_RS07890 and (WP_002815029.1 or WP_002795783.1 or CCO5_RS02915 or WP_002781958.1 or CCO5_RS07670 or CCO5_RS04165) and unknown genes | -
Protein biosynthesis | => Protein biosynthesis | cytosol | - | CCO5_RS01595 and CCO5_RS07850 and CCO5_RS00985 and CCO5_RS07190 and CCO5_RS05760 and CCO5_RS07195 and CCO5_RS06685 and CCO5_RS01765 and CCO5_RS05770 and CCO5_RS01110 and CCO5_RS06735 and CCO5_RS03210 and CCO5_RS01210 and CCO5_RS03165 and CCO5_RS00740 and CCO5_RS03200 and CCO5_RS05720 and CCO5_RS01145 and CCO5_RS07820 and CCO5_RS05095 and unknown gene and CCO5_RS05510 and CCO5_RS03240 and CCO5_RS06730 and CCO5_RS01970 and CCO5_RS03205 and CCO5_RS02410 and CCO5_RS04305 and CCO5_RS04080 and CCO5_RS07015 and CCO5_RS03235 and CCO5_RS03170 and CCO5_RS03190 and (CCO5_RS03370 or fmt [WP_002779405.1]) and CCO5_RS03215 and CCO5_RS06240 and CCO5_RS03180 and CCO5_RS04470 and unknown gene and CCO5_RS00345 and CCO5_RS03245 and CCO5_RS07175 and CCO5_RS03195 and (CCO5_RS07375 or WP_002794313.1) and unknown gene and CCO5_RS04310 and CCO5_RS03175 and CCO5_RS01655 and CCO5_RS03150 and CCO5_RS03005 and CCO5_RS04825 and CCO5_RS01660 and CCO5_RS03220 and CCO5_RS03185 and CCO5_RS07870 and unknown genes and CCO5_RS07200 and CCO5_RS01140 and CCO5_RS03225 and CCO5_RS01135 and CCO5_RS07185 and CCO5_RS03230 and CCO5_RS05865 and CCO5_RS03155 and CCO5_RS04040 and CCO5_RS03160 and unknown gene and CCO5_RS05715 and CCO5_RS06820 and CCO5_RS06670 and CCO5_RS06235 and CCO5_RS02505 and unknown genes and CCO5_RS05545 | -
RNA transcription | => RNA transcription | cytosol | - | unknown genes and CCO5_RS01150 and CCO5_RS01155 and CCO5_RS07865 and CCO5_RS01035 and unknown genes and CCO5_RS07180 and CCO5_RS01610 and CCO5_RS03965 and (rnc [WP_002778874.1] or CCO5_RS04150) | -
Boundary reactions, cytosol, leaves the system: 4-Hydroxy-benzyl alcohol; 5-Methylthio-D-ribose; S-Adenosyl-4-methylthio-2-oxobutanoate; Sodium; Biotin; 5-Deoxyadenosine; KDO(2)-lipid IV(A) with laurate; [ThiS protein].
Boundary reactions, cytosol, both ways: 4,5-dihydroxy-2,3-pentanedione; Produced biomass; Sulfur; Thiocarboxy-[ThiS protein].
Boundary reactions, extracellular space, both ways: (S)-propane-1,2-diol; 7-Aminoclonazepam; chenodeoxycholate; Acetate; Adenine; Adenosine; 2-Oxoglutarate; L-alanine; L-alanyl-L-aspartate; L-alanyl-L-glutamine; L-alanyl-L-glutamate; L-alanylglycine; L-alanyl-L-histidine; L-alanyl-L-leucine; L-alanyl-L-threonine; 7-Amino Nitrozepam; L-arginine; L-asparagine; arsenite; arsenate; L-aspartate; Biotin; benzoate; Benzamide; calcium(2+); Cadmium; L-cysteinylglycine; Chloramphenicol; Cholate; chorismate; Chloride; Carbon dioxide; Co2+; Cu2+; L-cysteine; Clonazepam; deoxycholic acid; laurate; glycochenodeoxycholate; Fe2+; Fe3+; Ferrichrome; L-fucose; Fumarate; D-Galactose; glycolaldehyde; glycocholate; D-glucose; L-glutamine; L-glutamate; Glycine; Glycyl-L-asparagine; Glycyl-L-aspartate; Gly-Cys; Glycyl-L-glutamine; Glycyl-L-glutamate; Glycylleucine; Glycyl-L-methionine; Glycylphenylalanine; Glycylproline; Glycyl-L-tyrosine; Guanosine; proton; Water; Hydrogen sulfide; Hg2+; L-histidine; Hypoxanthine; L-isoleucine; potassium; D-lactate; L-lactate; L-leucine; L-malate; methanol; D-Methionine; L-methionine; L-methionyl-L-alanine; L-methionine-R-sulfoxide; L-Methionine Sulfoxide; magnesium; Mn2+; Menaquinone 7; Menaquinone 8; Sodium; Nicotinate; Nicotinamide; Nitrosochloramphenicol; Ammonium; Nitrite; Nitrate; Nitrazepam, Benzalin, Neozepam; O2; Orotate; oxalate(2-); Lead; p-Cresol; L-phenylalanine; Protoheme; hydrogenphosphate; Pimelate; (R)-Pantothenate; Propionate; Diphosphate; L-proline; Pyruvate; Ubiquinone-8; Riboflavin; L-serine; Siroheme; sulfate; Spermidine; Succinate; Taurine; taurocholate; taurochenodeoxycholate; Taurodeoxycholic acid; Thiamin; Thiamin monophosphate; L-threonine; Thymidine; L-tryptophan; tetradecanoate (n-C14:0); L-tyrosine; uracil; L-valine; Zinc.
Boundary reactions, extracellular space, leaves the system: Thiamin.

Genes: CCO5_RS02560, CCO5_RS05315, CCO5_RS00670, WP_002815000.1, CCO5_RS03260, CCO5_RS06400, WP_002791653.1, CCO5_RS06395, CCO5_RS06405, WP_002779380.1, CCO5_RS07680, CCO5_RS05765, WP_002815845.1, WP_002814664.1, CCO5_RS01845, CCO5_RS00225, WP_002815278.1, FOC43_RS08750, CCO5_RS05445, CCO5_RS01310, gyrA, CCO5_RS07890, WP_002815029.1, WP_002795783.1, CCO5_RS02915, WP_002781958.1, CCO5_RS07670, CCO5_RS04165, CCO5_RS01595, CCO5_RS07850, CCO5_RS00985, CCO5_RS07190, CCO5_RS05760, CCO5_RS07195, CCO5_RS06685, CCO5_RS01765, CCO5_RS05770, CCO5_RS01110, CCO5_RS06735, CCO5_RS03210, CCO5_RS01210, CCO5_RS03165, CCO5_RS00740, CCO5_RS03200, CCO5_RS05720, CCO5_RS01145, CCO5_RS07820, CCO5_RS05095, CCO5_RS05510, CCO5_RS03240, CCO5_RS06730, CCO5_RS01970, CCO5_RS03205, CCO5_RS02410, CCO5_RS04305, CCO5_RS04080, CCO5_RS07015, CCO5_RS03235, CCO5_RS03170, CCO5_RS03190, CCO5_RS03370, fmt, CCO5_RS03215, CCO5_RS06240, CCO5_RS03180, CCO5_RS04470, CCO5_RS00345, CCO5_RS03245, CCO5_RS07175, CCO5_RS03195, CCO5_RS07375, WP_002794313.1, CCO5_RS04310, CCO5_RS03175, CCO5_RS01655, CCO5_RS03150, CCO5_RS03005, CCO5_RS04825, CCO5_RS01660, CCO5_RS03220, CCO5_RS03185, CCO5_RS07870, CCO5_RS07200, CCO5_RS01140, CCO5_RS03225, CCO5_RS01135, CCO5_RS07185, CCO5_RS03230, CCO5_RS05865, CCO5_RS03155, CCO5_RS04040, CCO5_RS03160, CCO5_RS05715, CCO5_RS06820, CCO5_RS06670, CCO5_RS06235, CCO5_RS02505, CCO5_RS05545, CCO5_RS01150, CCO5_RS01155, CCO5_RS07865, CCO5_RS01035, CCO5_RS07180, CCO5_RS01610, CCO5_RS03965, rnc, CCO5_RS04150

Subsystem: Exchange/demand reaction